Pathway: Pentose phosphate pathway - Listeria monocytogenes NE dc2014
KEGG pathway lmok00030
Organism: Listeria monocytogenes NE dc2014 (Prokaryotes > Bacteria > Bacilli > Listeria)
Derived from the reference map by orthology, which does not show that the pathway is active here.
Class: Metabolism > Carbohydrate metabolism

Pentose phosphate pathway, oxidative phase, glucose-6P => ribulose-5P (module M00006, complete in this genome)
(1) beta-D-Glucose 6-phosphate => D-Glucono-1,5-lactone 6-phosphate. beta-D-Glucose 6-phosphate + NADP+ <=> D-Glucono-1,5-lactone 6-phosphate + NADPH + H+ (R02736, EC 1.1.1.363, 1.1.1.49). Catalysed by glucose-6-phosphate 1-dehydrogenase: CQ02_10215. Alternatively: beta-D-Glucose 6-phosphate + NAD+ <=> D-Glucono-1,5-lactone 6-phosphate + NADH + H+ (R10907, EC 1.1.1.363). Catalysed by glucose-6-phosphate 1-dehydrogenase: CQ02_10215.
(2) D-Glucono-1,5-lactone 6-phosphate => 6-Phospho-D-gluconate. D-Glucono-1,5-lactone 6-phosphate + H2O <=> 6-Phospho-D-gluconate (R02035, EC 3.1.1.31). Catalysed by 6-phosphogluconolactonase: CQ02_03020.
(3) 6-Phospho-D-gluconate => D-Ribulose 5-phosphate. 6-Phospho-D-gluconate + NADP+ <=> D-Ribulose 5-phosphate + CO2 + NADPH + H+ (R01528, EC 1.1.1.44). Catalysed by 6-phosphogluconate dehydrogenase: CQ02_07075. Alternatively: 6-Phospho-D-gluconate + NAD+ <=> D-Ribulose 5-phosphate + CO2 + NADH + H+ (R10221, EC 1.1.1.343). Catalysed by 6-phosphogluconate dehydrogenase: CQ02_07075.

Pentose phosphate pathway, non-oxidative phase, fructose-6P => ribose-5P (module M00007, complete in this genome)
(1) D-Fructose 6-phosphate + D-Glyceraldehyde 3-phosphate <=> D-Erythrose 4-phosphate + D-Xylulose 5-phosphate (R01067, EC 2.2.1.1). Catalysed by transketolase: CQ02_05385, CQ02_05390, CQ02_13565.
(2) D-Erythrose 4-phosphate + D-Fructose 6-phosphate <=> Sedoheptulose 7-phosphate + D-Glyceraldehyde 3-phosphate. Reaction R08575. No gene is listed for this step.
(3) Sedoheptulose 7-phosphate + D-Glyceraldehyde 3-phosphate <=> D-Ribose 5-phosphate + D-Xylulose 5-phosphate (R01641, EC 2.2.1.1). Catalysed by transketolase: CQ02_05385, CQ02_05390, CQ02_13565.
(4) D-Xylulose 5-phosphate <=> D-Ribulose 5-phosphate. Reaction R01529. No gene is listed for this step.
(5) D-Ribulose 5-phosphate <=> D-Ribose 5-phosphate. D-Ribose 5-phosphate <=> D-Ribulose 5-phosphate (R01056, EC 5.3.1.6). Catalysed by ribose 5-phosphate isomerase A: CQ02_05095; ribose 5-phosphate isomerase B: CQ02_13575.

Pentose phosphate pathway (Pentose phosphate cycle) (module M00004, partly present)
(1) beta-D-Glucose 6-phosphate => D-Glucono-1,5-lactone 6-phosphate. Reaction R02736 (CQ02_10215), as in step 1 of module M00006. Alternatively: Reaction R10907 (CQ02_10215), as in step 1 of module M00006.
(2) D-Glucono-1,5-lactone 6-phosphate => 6-Phospho-D-gluconate. Reaction R02035 (CQ02_03020), as in step 2 of module M00006.
(3) 6-Phospho-D-gluconate => D-Ribulose 5-phosphate. Reaction R01528 (CQ02_07075), as in step 3 of module M00006. Alternatively: Reaction R10221 (CQ02_07075), as in step 3 of module M00006.
(4) D-Ribulose 5-phosphate <=> D-Xylulose 5-phosphate. Reaction R01529. No gene is listed for this step.
(5) From the product of step 3: D-Ribulose 5-phosphate <=> D-Ribose 5-phosphate. Reaction R01056 (CQ02_05095, CQ02_13575), as in step 5 of module M00007.
(6) D-Ribose 5-phosphate + D-Xylulose 5-phosphate <=> Sedoheptulose 7-phosphate + D-Glyceraldehyde 3-phosphate. Reaction R01641 (CQ02_05385, CQ02_05390, CQ02_13565), as in step 3 of module M00007.
(7) Sedoheptulose 7-phosphate + D-Glyceraldehyde 3-phosphate <=> D-Erythrose 4-phosphate + D-Fructose 6-phosphate. Reaction R08575. No gene is listed for this step.
(8) D-Erythrose 4-phosphate + D-Xylulose 5-phosphate <=> D-Fructose 6-phosphate + D-Glyceraldehyde 3-phosphate. Reaction R01067 (CQ02_05385, CQ02_05390, CQ02_13565), as in step 1 of module M00007.
(9) D-Fructose 6-phosphate <=> alpha-D-Glucose 6-phosphate. alpha-D-Glucose 6-phosphate <=> D-Fructose 6-phosphate (R13199, EC 5.3.1.9). Catalysed by glucose-6-phosphate isomerase: CQ02_12025.
(10) alpha-D-Glucose 6-phosphate <=> beta-D-Glucose 6-phosphate (R02739, EC 5.3.1.9). Catalysed by glucose-6-phosphate isomerase: CQ02_12025.

Further reactions
- D-Fructose 6-phosphate => D-Fructose 1,6-bisphosphate. ATP + D-Fructose 6-phosphate <=> ADP + D-Fructose 1,6-bisphosphate (R00756, EC 2.7.1.11). Catalysed by 6-phosphofructokinase 1: CQ02_08055.
- D-Fructose 1,6-bisphosphate => D-Fructose 6-phosphate. D-Fructose 1,6-bisphosphate + H2O <=> D-Fructose 6-phosphate + Orthophosphate (R00762, EC 3.1.3.11). Catalysed by fructose-1,6-bisphosphatase III: CQ02_04330.
- alpha-D-Glucose 6-phosphate <=> beta-D-Fructose 6-phosphate (R02740, EC 5.3.1.9). Catalysed by glucose-6-phosphate isomerase: CQ02_12025.
- D-Gluconic acid => 6-Phospho-D-gluconate. ATP + D-Gluconic acid <=> ADP + 6-Phospho-D-gluconate (R01737, EC 2.7.1.12). Catalysed by gluconokinase: CQ02_13845.
- alpha-D-Ribose 1-phosphate <=> D-Ribose 5-phosphate (R01057, EC 5.4.2.2, 5.4.2.7). Catalysed by phosphoglucomutase: CQ02_12565; phosphopentomutase: CQ02_10125.
- 2-Deoxy-D-ribose 1-phosphate <=> 2-Deoxy-D-ribose 5-phosphate (R02749, EC 5.4.2.7). Catalysed by phosphopentomutase: CQ02_10125.
- 2-Deoxy-D-ribose 5-phosphate <=> D-Glyceraldehyde 3-phosphate. 2-Deoxy-D-ribose 5-phosphate <=> D-Glyceraldehyde 3-phosphate + Acetaldehyde (R01066, EC 4.1.2.4). Catalysed by deoxyribose-phosphate aldolase: CQ02_10300.

Modules complete in this genome
- Pentose phosphate pathway, oxidative phase, glucose-6P => ribulose-5P (M00006)
- Pentose phosphate pathway, non-oxidative phase, fructose-6P => ribose-5P (M00007)
